created_PA14_for_model_polisher (Linelili/Creation_Pipeline): Streptomycin biosynthesis
Organism: Pseudomonas aeruginosa UCBPP-PA14
3 reactions and 3 genes.

reaction | equation | compartment | EC | gene rule | PMID
TDPDRR: dTDP-4-dehydrorhamnose reductase | NADP + dTDP-rhamnose ⇌ NADPH + H+ + dTDP-4-oxo-L-rhamnose | cytosol | 1.1.1.133 | PA14_68190 | -
TDPDRE: dTDP-4-dehydrorhamnose 3,5-epimerase | dTDP-4-oxo-6-deoxy-D-glucose ⇌ dTDP-4-oxo-L-rhamnose | cytosol | 5.1.3.13 | PA14_68210 | -
TDPGDH: dTDPglucose 4,6-dehydratase | dTDPglucose → H2O + dTDP-4-oxo-6-deoxy-D-glucose | cytosol | 4.2.1.46 | PA14_68170 | -